One subsystem of Path2Models BMID000000142335, a genome-scale metabolic model of Mycobacterium tuberculosis 7199-99: 1 reaction and 3 genes.
The model assigns no subsystems; reactions are grouped by the KEGG pathway of their KEGG reaction, so a group may be only a fragment of its pathway. Arrows are two-way because the pipeline did not curate directions.

reaction | equation | compartment | EC | gene rule | PMID
Urea amidohydrolase | 2 H(+) + urea + H2O <-> CO(2) + 2 NH4(+) | intracellular | 3.5.1.5 | MT7199_1874 or MT7199_1875 or MT7199_1876 | -

Genes: MT7199_1874, MT7199_1875, MT7199_1876

Subsystem: Atrazine degradation